Fatty Acid Metabolism in an organism or community that the file does not name
Subsystem of SRR9206505.asm1 (Gibbons-Lab/2021_microbiome_course_data), a genome-scale metabolic model of an organism or community that the file does not name. It holds 38 reactions and 13 genes.
The model file names no subsystems; reactions are grouped by the subsystem or pathway that their identifiers have in BiGG, VMH, KEGG or MetaCyc, so a group may be only a fragment of its pathway.

- 3 Hydroxy 4Z decenoyl CoA <=> 2 trans 4 cis decadienoyl CoA + H2O in the cytosol. 3 hydroxyacyl CoA dehydratase  3 hydroxy  4Z  decenyl CoA, encoded by k141_26_39.
- H2O + Linoleic coenzyme A => Coenzyme A + H+ + Linoleic acid (all cis C18:2) n-6 in the cytosol. Linoleoyl-CoA hydrolase (18:2(9Z,12Z)) (EC 3.1.2.2), no gene assigned.
- ATP + Coenzyme A + Tetradecenoate (n-C14:1) => AMP + Diphosphate + Tetradecenoyl-CoA (n-C14:1CoA) in the cytosol. Fatty acid  CoA ligase  tetradecenoate (EC 6.2.1.3), encoded by k141_18_6 or k141_31_177 or k141_58_290 or k141_58_367 or k141_65_171 or k141_9_16.
- ATP + Coenzyme A + Hexanoate (n-C6:0) => AMP + Hexanoyl-CoA (n-C6:0CoA) + Diphosphate in the cytosol. Fatty acid  CoA ligase  hexanoate, encoded by k141_58_367.
- ATP [cytosol] + Coenzyme A [cytosol] + H+ [periplasm] + Heptanoate [periplasm] => AMP [cytosol] + H+ [cytosol] + Heptanoyl-COA [cytosol] + Diphosphate [cytosol]. Fatty acid  CoA ligase  heptanoate transport via vectoral Co A coupling, encoded by k141_31_408 or k141_58_367.
- Flavin adenine dinucleotide oxidized + Heptanoyl-COA + 2 H+ <=> Flavin adenine dinucleotide reduced + Hep 2 enoyl CoA in the cytosol. Acyl CoA dehydrogenase  heptanoyl CoA, no gene assigned.
- H2O + Heptanoyl-COA => Coenzyme A + H+ + Heptanoate in the cytosol. Fatty acid CoA thioesterase  heptanoate, no gene assigned.
- ATP + Coenzyme A + Heptanoate => AMP + Heptanoyl-COA + Diphosphate in the cytosol. Acyl-CoA synthetase (7:0), encoded by k141_31_177 or k141_58_367.
- ATP [cytosol] + Coenzyme A [cytosol] + H+ [periplasm] + 10 Phenyldecanoic acid [periplasm] => AMP [cytosol] + H+ [cytosol] + Phenyl Decanoyl CoA Phe C100CoA [cytosol] + Diphosphate [cytosol]. Fatty acid  CoA ligase  Phenyl decanoate transport via vectoral Co A coupling, encoded by k141_31_408 or k141_58_367.
- Flavin adenine dinucleotide oxidized + Phenyl Decanoyl CoA Phe C100CoA + 2 H+ <=> Flavin adenine dinucleotide reduced + Phenyl deca 2 enoyl CoA in the cytosol. Acyl CoA dehydrogenase  Phenyldecanoyl CoA, encoded by k141_34_24.
- ATP [cytosol] + Coenzyme A [cytosol] + H+ [periplasm] + 5 phenylvaleric acid [periplasm] => AMP [cytosol] + H+ [cytosol] + Diphosphate [cytosol] + Phenyl Pentanoyl CoA Phe C50CoA [cytosol]. Fatty acid  CoA ligase  Phenyl pentanoate transport via vectoral Co A coupling, encoded by k141_31_408 or k141_58_367.
- Flavin adenine dinucleotide oxidized + Phenyl Pentanoyl CoA Phe C50CoA + 2 H+ <=> Flavin adenine dinucleotide reduced + Phenyl pent 2 enoyl CoA in the cytosol. Acyl CoA dehydrogenase  Phenylpentanoyl CoA, encoded by k141_34_24.
- ATP [cytosol] + Coenzyme A [cytosol] + H+ [periplasm] + 6 Phenylhexanoic acid [periplasm] => AMP [cytosol] + H+ [cytosol] + Phenyl Hexanoyl CoA Phe C160CoA [cytosol] + Diphosphate [cytosol]. Fatty acid  CoA ligase  Phenyl hexanoate transport via vectoral Co A coupling, encoded by k141_31_408 or k141_58_367.
- Flavin adenine dinucleotide oxidized + Phenyl Hexanoyl CoA Phe C160CoA + 2 H+ <=> Flavin adenine dinucleotide reduced + Phenyl hexa 2 enoyl CoA in the cytosol. Acyl CoA dehydrogenase  Phenylhexanoyl CoA, encoded by k141_34_24.
- ATP [cytosol] + Coenzyme A [cytosol] + H+ [periplasm] + 7 Phenylheptanoic acid [periplasm] => AMP [cytosol] + H+ [cytosol] + Phenyl Heptanoyl CoA Phe C70CoA [cytosol] + Diphosphate [cytosol]. Fatty acid  CoA ligase  Phenyl heptanoate transport via vectoral Co A coupling, encoded by k141_31_408 or k141_58_367.
- Flavin adenine dinucleotide oxidized + Phenyl Heptanoyl CoA Phe C70CoA + 2 H+ <=> Flavin adenine dinucleotide reduced + Phenyl hepta 2 enoyl CoA in the cytosol. Acyl CoA dehydrogenase  Phenylheptanoyl CoA, encoded by k141_34_24.
- ATP [cytosol] + Coenzyme A [cytosol] + H+ [periplasm] + 8 Phenyloctanoic acid [periplasm] => AMP [cytosol] + H+ [cytosol] + Phenyl Octanoyl CoA Phe C80CoA [cytosol] + Diphosphate [cytosol]. Fatty acid  CoA ligase  Phenyl octanoate transport via vectoral Co A coupling, encoded by k141_31_408 or k141_58_367.
- Flavin adenine dinucleotide oxidized + Phenyl Octanoyl CoA Phe C80CoA + 2 H+ <=> Flavin adenine dinucleotide reduced + Phenyl octa 2 enoyl CoA in the cytosol. Acyl CoA dehydrogenase  Phenyloctanoyl CoA, encoded by k141_34_24.
- ATP [cytosol] + Coenzyme A [cytosol] + H+ [periplasm] + 9 Phenylnonanoic acid [periplasm] => AMP [cytosol] + H+ [cytosol] + Phenyl nonanoyl CoA Phe C90CoA [cytosol] + Diphosphate [cytosol]. Fatty acid  CoA ligase  Phenyl nonanoate transport via vectoral Co A coupling, encoded by k141_31_408 or k141_58_367.
- Flavin adenine dinucleotide oxidized + Phenyl nonanoyl CoA Phe C90CoA + 2 H+ <=> Flavin adenine dinucleotide reduced + Phenyl nona 2 enoyl CoA in the cytosol. Acyl CoA dehydrogenase  Phenylnonanoyl CoA, encoded by k141_34_24.
- 3 Hydroxy 4Z decenoyl CoA + Nicotinamide adenine dinucleotide => 3 oxo 4Z decenoyl CoA + H+ + Nicotinamide adenine dinucleotide - reduced in the cytosol. 3 hydroxyacyl CoA dehydrogenase  3 oxo  4Z  decenyl CoA, no gene assigned.
- H2O + Vaccenyl coenzyme A => Coenzyme A + H+ + Vaccenic acid in the cytosol. Palmitoyl Coenzyme A Hydrolase, no gene assigned.
- H+ + Malonyl CoA => Acetyl-CoA + CO2 in the cytosol. Malonyl-CoA Decarboxylase cytoplasmic (EC 4.1.1.9), encoded by k141_32_105 and k141_73_43.
- Acetyl-CoA + 8 H+ + 3 Malonyl CoA + 6 Nicotinamide adenine dinucleotide phosphate - reduced => 3 CO2 + 4 Coenzyme A + 2 H2O + 6 Nicotinamide adenine dinucleotide phosphate + Octanoate (n-C8:0) in the cytosol. Fatty acid synthase  n C80   lumped reaction (EC 2.3.1.85), encoded by k141_31_434.
- 3 H+ + Malonyl CoA + 2 Nicotinamide adenine dinucleotide phosphate - reduced + Octanoate (n-C8:0) => CO2 + Coenzyme A + Decanoate (n-C10:0) + H2O + 2 Nicotinamide adenine dinucleotide phosphate in the cytosol. Fatty acid synthase  n C100 (EC 2.3.1.85), encoded by k141_31_434.
- Decanoate (n-C10:0) + 3 H+ + Malonyl CoA + 2 Nicotinamide adenine dinucleotide phosphate - reduced => CO2 + Coenzyme A + Dodecanoate (n-C12:0) + H2O + 2 Nicotinamide adenine dinucleotide phosphate in the cytosol. Fatty acid synthase  n C120 (EC 2.3.1.85), encoded by k141_31_434.
- Dodecanoate (n-C12:0) + 3 H+ + Malonyl CoA + 2 Nicotinamide adenine dinucleotide phosphate - reduced => CO2 + Coenzyme A + H2O + 2 Nicotinamide adenine dinucleotide phosphate + Tetradecanoate (n-C14:0) in the cytosol. Fatty acid synthase  n C140 (EC 2.3.1.85), encoded by k141_31_434 or k141_5_3.
- ATP + 7 Coenzyme A + 6 Flavin adenine dinucleotide oxidized + 6 H2O + 6 Nicotinamide adenine dinucleotide + Tetradecanoate (n-C14:0) => 7 Acetyl-CoA + AMP + 6 Flavin adenine dinucleotide reduced + 6 H+ + 6 Nicotinamide adenine dinucleotide - reduced + Diphosphate in the cytosol. Fatty acid oxidation (tetradecanoate), no gene assigned.
- 3 H+ + Malonyl CoA + 2 Nicotinamide adenine dinucleotide phosphate - reduced + Tetradecanoate (n-C14:0) => CO2 + Coenzyme A + H2O + Hexadecanoate (n-C16:0) + 2 Nicotinamide adenine dinucleotide phosphate in the cytosol. Fatty acid synthase  n C160 (EC 2.3.1.85), encoded by k141_31_434.
- 3 H+ + Hexadecanoate (n-C16:0) + Malonyl CoA + 2 Nicotinamide adenine dinucleotide phosphate - reduced => CO2 + Coenzyme A + H2O + 2 Nicotinamide adenine dinucleotide phosphate + Octadecanoate (n-C18:0) in the cytosol. Fatty acid synthase  n C180 (EC 2.3.1.85), encoded by k141_31_434.
- 4 H+ + Hexadecanoate (n-C16:0) + Malonyl CoA + 3 Nicotinamide adenine dinucleotide phosphate - reduced + O2 => CO2 + Coenzyme A + 3 H2O + 3 Nicotinamide adenine dinucleotide phosphate + Octadecenoate (n-C18:1) in the cytosol. Fatty acid synthase  n C181, encoded by k141_31_434.
- 4 H+ + Malonyl CoA + 3 Nicotinamide adenine dinucleotide phosphate - reduced + O2 + Tetradecanoate (n-C14:0) => CO2 + Coenzyme A + 3 H2O + Hexadecenoate (n-C16:1) + 3 Nicotinamide adenine dinucleotide phosphate in the cytosol. Fatty acid synthase  n C161, encoded by k141_31_434.
- ATP + Coenzyme A + Dodecanoate (n-C12:0) => AMP + Dodecanoyl-CoA (n-C12:0CoA) + Diphosphate in the cytosol. Long-Chain-Fatty-Acid Coenzyme A Ligase, encoded by k141_18_6 or k141_31_177 or k141_58_290 or k141_58_367 or k141_65_171.
- H2O + Phosphatidylethanolamine (dihexadecanoyl, n-C16:0) => 2-Acyl-sn-glycero-3-phosphoethanolamine (n-C16:0) + H+ + Hexadecanoate (n-C16:0) in the cytosol. PLIPA1E160 (EC 3.1.1.32), no gene assigned.
- H2O + Pentanoyl-CoA => Coenzyme A + H+ + Pentanoate in the cytosol. Fatty acid CoA thioesterase  pentanoate, no gene assigned.
- ATP + Coenzyme A + Pentanoate => AMP + Diphosphate + Pentanoyl-CoA in the cytosol. Fatty acid  CoA ligase  pentanoate, encoded by k141_58_367.
- H2O + Nonanoyl CoA => Coenzyme A + H+ + Nonanoate in the cytosol. Fatty acid CoA thioesterase  nonanoate, no gene assigned.
- ATP + Coenzyme A + Nonanoate => AMP + Nonanoyl CoA + Diphosphate in the cytosol. Fatty acid  CoA ligase  nonanoic acid, encoded by k141_58_367.